Lipoic acid metabolism in Escherichia coli (strain K12 / DH10B)
Subsystem of Path2Models BMID000000141304, a genome-scale metabolic model of Escherichia coli (strain K12 / DH10B). It holds 6 reactions and 5 genes.
The model assigns no subsystems; reactions are grouped by the KEGG pathway of their KEGG reaction, so a group may be only a fragment of its pathway. Arrows are two-way because the pipeline did not curate directions.

reaction | equation | compartment | EC | gene rule | PMID
R07771 | AMP + a [lipoyl-carrier protein] N6-lipoyl-L-lysine <=> lipoyl-AMP(1-) + apoprotein | intracellular | 2.7.7.63 | ECDH10B_4544 | -
ATP:lipoate adenylyltransferase | H(+) + lipoate + ATP <=> diphosphate(3-) + lipoyl-AMP(1-) | intracellular | 2.7.7.63 | ECDH10B_4544 | -
lipoyl-[acp]:protein N6-lipoyltransferase | holo-[acyl-carrier protein] + a [lipoyl-carrier protein] N6-lipoyl-L-lysine <=> Lipoyl-[acp] + apoprotein | intracellular | 2.3.1.181 | ECDH10B_0591 or ECDH10B_0699 | -
octanoyl-[acp]:sulfur sulfurtransferase | 2 5'-deoxyadenosine + 2 L-methionine zwitterion + Lipoyl-[acp] <=> 2 S-adenosyl-L-methionine + 2 a sulfur acceptor + octanoyl-[acyl-carrier protein] | intracellular | 2.8.1.8 | ECDH10B_0589 or ECDH10B_0697 | -
protein N6-(octanoyl)lysine:sulfur sulfurtransferase | 2 5'-deoxyadenosine + 2 L-methionine zwitterion + a [lipoyl-carrier protein] N6-lipoyl-L-lysine <=> 2 S-adenosyl-L-methionine + Protein N6-(octanoyl)lysine + 2 a sulfur acceptor | intracellular | 2.8.1.8 | ECDH10B_0589 or ECDH10B_0697 | -
octanoyl-[acp]:protein N6-octanoyltransferase | apoprotein + octanoyl-[acyl-carrier protein] <=> Protein N6-(octanoyl)lysine + holo-[acyl-carrier protein] | intracellular | 2.3.1.181 | ECDH10B_0591 or ECDH10B_0699 | -

Genes: ECDH10B_0589, ECDH10B_0697, ECDH10B_0591, ECDH10B_0699, ECDH10B_4544